ST32124_grampos_2022gapclosed (jeremymchacon/comets_protocols): Amino acids and related molecules
Organism: an organism or community that the file does not name
12 reactions and 8 genes.
The model file names no subsystems; reactions are grouped by the subsystem or pathway that their identifiers have in BiGG, VMH, KEGG or MetaCyc, so a group may be only a fragment of its pathway.

1. Acetylornithine deacetylase (ACODA_1), EC 3.5.1.14, 3.5.1.16
   N2-Acetyl-L-ornithine + H2O → Acetate + L Ornithine  (cytosol)
   Genes: ST2760741367

2. Ornithine carbamoyltransferase (OCBT_1), EC 2.1.3.3
   Carbamoyl phosphate + L Ornithine ⇌ L-Citrulline + H+ + Phosphate  (cytosol)
   Genes: ST2760734895

3. Ornithine transaminase (ORNTA_1), EC 2.6.1.13
   2-Oxoglutarate + L Ornithine → L-Glutamate + L-Glutamate 5-semialdehyde  (cytosol)
   Genes: ST2760738051

4. Arginase (ARGN_1), EC 3.5.3.1
   L-Arginine + H2O → Urea + L Ornithine  (cytosol)
   Genes: ST2760736273

5. D alanyl aminopeptidase (DAAOP), EC 3.4.13.22
   D-Alanyl-D-alanine + H2O → 2 D-Alanine  (extracellular space)
   Genes: ST2760738410

6. Dihydroxy acid dehydratase  2 3 dihydroxy 3 methylpentanoate (DHAD3)
   (R)-2,3-Dihydroxy-3-methylpentanoate → H2O + R 2 Oxo 3 methylpentanoate  (cytosol)

7. Isoleucine dehydrogenase (ILEDHr), EC 1.4.1.20, 1.4.1.9
   H2O + L-Isoleucine + NAD+ ⇌ H+ + NADH + Ammonium + R 2 Oxo 3 methylpentanoate  (cytosol)
   Genes: ST2760739172

8. Formimidoylglutamase (FGLU_1), EC 3.5.3.8
   H2O + N-Formimidoyl-L-glutamate → L-Glutamate + Formamide  (cytosol)

9. Gamma glutamyltransferase (GGTAe2), EC 3.4.19, 3.4.19.13
   Reduced glutathione + H2O ⇌ Cys-Gly + L-Glutamate  (extracellular space)
   Genes: ST2760736343

10. Sulfinoalanine decarboxylase (SALADC2), EC 4.1.1.15, 4.1.1.29
   L-Cysteate → CO2 + Taurine  (cytosol)

11. O succinylhomoserine lyase  methanethiol (SHSL3), EC 4.2.99.9
   O-Succinyl-L-homoserine + Methanethiol → H+ + L-Methionine + Succinate  (cytosol)

12. Tryptophanase  L cysteine (TRPAS1), EC 4.4.1.1, 4.4.1.28, 4.4.1.8
   L-Cysteine + H2O → H+ + Hydrogen sulfide + Ammonium + Pyruvate  (cytosol)
   Genes: ST2760738999

Genes: ST2760741367, ST2760736273, ST2760738410, ST2760736343, ST2760739172, ST2760734895, ST2760738051, ST2760738999